Pathway: Teichoic acid biosynthesis - Blattabacterium sp. (Blattella germanica) Bge
KEGG pathway bbl00552
Organism: Blattabacterium sp. (Blattella germanica) Bge (Prokaryotes > Bacteria > Bacteroidota > Blattabacterium)
The steps and any description are KEGG's general ones. This genome's genes are matched to them by orthology.
Class: Metabolism > Glycan biosynthesis and metabolism

Teichoic acids (TAs) are a class of cell surface glycopolymers found in the cell wall of Gram-positive bacteria. They are anionic polymers consisting of glycerol phosphate (GroP) or ribitol phosphate (RboP) repeat units linked by phosphodiester bonds. There are two types of teichoic acids: wall teichoic acid (WTA), which is attached to peptidoglycan by a disaccharide linkage unit, and lipoteichoic acid (LTA), which is attached to the plasma membrane by the Glc-DAG anchor. The repat units of both WTA and LTA may further be modified by glycosyl residues and/or D-alanine esters, generating structural variations.

Reactions:
  di-trans,poly-cis-Undecaprenyl diphosphate => di-trans,poly-cis-Undecaprenyl phosphate. di-trans,poly-cis-Undecaprenyl diphosphate + H2O <=> di-trans,poly-cis-Undecaprenyl phosphate + Orthophosphate (R05627, EC 3.6.1.27). Catalysed by undecaprenyl-diphosphatase: BLBBGE_362.

Compounds on the reference map, across all species:
UDP-N-acetyl-alpha-D-glucosamine; Choline; D-Alanine; CDP-choline; Phosphatidylglycerol; CDP-glycerol; Choline phosphate; 1,2-Diacyl-sn-glycerol; CDP-ribitol; di-trans,poly-cis-Undecaprenyl diphosphate; UDP-2-acetamido-4-dehydro-2,6-dideoxyglucose; di-trans,poly-cis-Undecaprenyl phosphate; N-Acetyl-beta-D-mannosaminyl-(1->4)-N-acetyl-alpha-D-glucosaminyl-diphospho-ditrans,octacis-undecaprenol; UDP-D-glucose; UDP-D-galactose; UDP-N-acetyl-D-glucosamine; UDP-N-acetyl-D-galactosamine; UDP-N-acetyl-D-mannosamine; beta-GlcNAc-P-undecaprenol; N-Acetyl-alpha-D-glucosaminyl-diphospho-ditrans,octacis-undecaprenol; 4-O-[(2R)-1-Glycerophospho]-N-acetyl-beta-D-mannosaminyl-(1->4)-N-acetyl-alpha-D-glucosaminyl-diphospho-ditrans,octacis-undecaprenol; PolyGroP-WTA; alpha-Glycosylated WTA; Und-PP-GlcNAc-ManNAc-GroP-RboP; PolyRboP-WTA; beta-Glycosylated WTA; (Ala)1 (Glc)1 (GlcNAc)1 (Gro)1 (ManNAc)1 (Rib-ol)2 (*)1 (P)3 (PP-Und)1; (GlcNAc)1 (Gro)2 (ManNAc)1 (P)2 (PP-Und)1; (GlcNAc)1 (Gro)2 (ManNAc)1 (Rib-ol)1 (*)1 (P)3 (PP-Und)1; alpha-O-GlcNAcylated WTA; (Ala)1 (GlcNAc)2 (Gro)2 (ManNAc)1 (Rib-ol)1 (*)1 (P)3 (PP-Und)1; beta-O-GlcNAcylated WTA; (Ala)1 (GlcNAc)2 (Gro)2 (ManNAc)1 (Rib-ol)1 (*)1 (P)3 (PP-Und)1; (GlcNAc)2 (Gro)2 (ManNAc)1 (Rib-ol)1 (*)1 (P)3 (PP-Und)1; (Ala)1 (GlcNAc)2 (Gro)2 (ManNAc)1 (Rib-ol)1 (*)1 (P)3 (PP-Und)1; (Ala)1 (Glc)1 (GlcNAc)1 (Gro)2 (ManNAc)1 (*)1 (P)2 (PP-Und)1; beta-Glc-DAG; Glc2-DAG; GroP-Glc2DAG; Polyglycerolphosphate lipoteichoic acid; (DAG)1 (Glc)2 (GlcNAc)1 (Gro)2 (*)1 (P)2; (Ala)1 (DAG)1 (Glc)2 (GlcNAc)1 (Gro)2 (*)1 (P)2; alpha-Glc-DAG; GalGlc-DAG; GroP-Gal-Glc-DAG; Polyglycerolphosphate lipoteichoic acid; Und-P-Gal; (DAG)1 (Gal)2 (Glc)1 (Gro)2 (*)1 (P)2; (Ala)1 (DAG)1 (Gal)2 (Glc)1 (Gro)2 (*)1 (P)2; UDP-AATGal; (FucNAc4N)1 (PP-Und)1; (FucNAc4N)1 (Glc)1 (PP-Und)1; (FucNAc4N)1 (Glc)1 (Rib-ol)1 (P)1 (PP-Und)1; (FucNAc4N)1 (GalNAc)1 (Glc)1 (Rib-ol)1 (P)1 (PP-Und)1; (FucNAc4N)1 (GalNAc)2 (Glc)1 (Rib-ol)1 (P)1 (PP-Und)1; (Cho)1 (FucNAc4N)1 (GalNAc)2 (Glc)1 (Rib-ol)1 (P)2 (PP-Und)1; (Cho)2 (FucNAc4N)1 (GalNAc)2 (Glc)1 (Rib-ol)1 (P)3 (PP-Und)1; (Cho)4 (FucNAc4N)2 (GalNAc)4 (Glc)2 (Rib-ol)2 (*)1 (P)6 (PP-Und)1; (Cho)4 (DAG)1 (FucNAc4N)2 (GalNAc)4 (Glc)3 (Rib-ol)2 (*)1 (P)6

Related pathways:
  Glycerolipid metabolism; Terpenoid backbone biosynthesis
